AGORA2 Streptococcus agalactiae CCUG 44140: CoA synthesis
Organism: Streptococcus agalactiae CCUG 44140
10 reactions and 11 genes.

reaction | equation | compartment | EC | gene rule | PMID
2 dehydropantoate formaldehyde lyase 3 methyl 2 oxobutanoate forming | 2-Dehydropantoate <-> 3-methyl-2-oxobutanoate + formaldehyde | cytosol | - | SAG0073_RS115055 | -
acyl-carrier protein synthase | apoprotein + Coenzyme A -> acyl carrier protein + proton + adenosine 3,5-bismonophosphate(4-) | cytosol | 2.7.8.7 | SAG0073_RS116430 or (SAG0073_RS116505 or WP_000448264.1) | -
2-dehydropantoate 2-reductase | 2-Dehydropantoate + proton + Nicotinamide adenine dinucleotide phosphate - reduced -> Nicotinamide adenine dinucleotide phosphate + (R)-Pantoate | cytosol | 1.1.1.169 | 1105265.3.541.peg | -
Pantothenate Kinase | ATP + (R)-Pantothenate -> D-4-Phosphopantothenate + ADP + proton | cytosol | 2.7.1.33 | 1105265.3.1337_7.peg | -
Phosphopantothenate-Cysteine Ligase | D-4-Phosphopantothenate + ATP + L-cysteine -> N-((R)-4-Phosphopantothenoyl)-L-cysteine + AMP + proton + Diphosphate | cytosol | 6.3.2.-, 6.3.2.5 | SAG0073_RS114660 | -
Phosphopantothenoylcysteine Decarboxylase | N-((R)-4-Phosphopantothenoyl)-L-cysteine + proton -> Carbon dioxide + Pantetheine 4-phosphate | cytosol | 4.1.1.36 | 1105265.3.1213.peg | -
Phosphopantetheine Adenylyltransferase (Ec 2.7.7.3) | ATP + proton + Pantetheine 4-phosphate -> Dephospho-CoA + Diphosphate | cytosol | - | 1105265.3.381_15.peg | -
Dephospho Coenzyme A Kinase | ATP + Dephospho-CoA -> ADP + Coenzyme A + proton | cytosol | 2.7.1.24 | 1105265.3.674_12.peg | -
ATP:Pantothenate 4-Phosphotransferase | ATP + pantetheine <-> ADP + proton + Pantetheine 4-phosphate | cytosol | 2.7.1.33 | 1105265.3.1337_7.peg | -
(R)-4-Phosphopantothenate:L-Cysteine Ligase Ec:6.3.2.5 | D-4-Phosphopantothenate + CTP + L-cysteine -> N-((R)-4-Phosphopantothenoyl)-L-cysteine + CMP + proton + Diphosphate | cytosol | 6.3.2.5 | 1105265.3.1214.peg | -